Metabolic pathways - Bradyrhizobium yuanmingense CB1024 (part 1 of 3)
KEGG pathway byu01100
Organism: Bradyrhizobium yuanmingense CB1024 (Prokaryotes > Bacteria > Alphaproteobacteria > Hyphomicrobiales)
Genes are placed on KEGG's reference pathway by orthology. The organism may not use every step.
Only part of this genome's gene assignments is listed here.
Class: Pathway map

## Fatty acid biosynthesis, elongation (module M00083, complete in this genome)
1) Acetyl-[acyl-carrier protein] + Malonyl-[acyl-carrier protein] <=> Acetoacetyl-[acp]. Acetyl-[acyl-carrier protein] + Malonyl-[acyl-carrier protein] <=> Acetoacetyl-[acp] + CO2 + Acyl-carrier protein (R04355, EC 2.3.1.41). Catalysed by 3-oxoacyl-[acyl-carrier-protein] synthase I: fabB (N2605_35380).
2) Acetoacetyl-[acp] <=> (3R)-3-Hydroxybutanoyl-[acyl-carrier protein]. (3R)-3-Hydroxybutanoyl-[acyl-carrier protein] + NADP+ <=> Acetoacetyl-[acp] + NADPH + H+ (R04533, EC 1.1.1.100). Catalysed by 3-oxoacyl-[acyl-carrier protein] reductase: N2605_31320.
3) (3R)-3-Hydroxybutanoyl-[acyl-carrier protein] <=> But-2-enoyl-[acyl-carrier protein]. (3R)-3-Hydroxybutanoyl-[acyl-carrier protein] <=> But-2-enoyl-[acyl-carrier protein] + H2O (R04428, EC 4.2.1.59). Catalysed by 3-hydroxyacyl-[acyl-carrier protein] dehydratase / trans-2-decenoyl-[acyl-carrier protein] isomerase: fabA (N2605_35375).
4) But-2-enoyl-[acyl-carrier protein] <=> Butyryl-[acp]. Butyryl-[acp] + NAD+ <=> But-2-enoyl-[acyl-carrier protein] + NADH + H+ (R04429, EC 1.3.1.9). Catalysed by enoyl-[acyl-carrier protein] reductase I: fabI (N2605_08875), fabI (N2605_16760), fabI (N2605_35385). Alternatively: Butyryl-[acp] + NADP+ <=> But-2-enoyl-[acyl-carrier protein] + NADPH + H+ (R04430, EC 1.3.1.10). Catalysed by enoyl-[acyl-carrier protein] reductase I: fabI.
5) Butyryl-[acp] + Malonyl-[acyl-carrier protein] <=> 3-Oxohexanoyl-[acp]. Butyryl-[acp] + Malonyl-[acyl-carrier protein] <=> 3-Oxohexanoyl-[acp] + CO2 + Acyl-carrier protein (R04952, EC 2.3.1.41). Catalysed by 3-oxoacyl-[acyl-carrier-protein] synthase I: fabB.
6) 3-Oxohexanoyl-[acp] <=> (3R)-3-Hydroxyhexanoyl-[acyl-carrier protein]. (3R)-3-Hydroxyhexanoyl-[acyl-carrier protein] + NADP+ <=> 3-Oxohexanoyl-[acp] + NADPH + H+ (R04953, EC 1.1.1.100). Catalysed by 3-oxoacyl-[acyl-carrier protein] reductase: N2605_31320.
7) (3R)-3-Hydroxyhexanoyl-[acyl-carrier protein] <=> trans-Hex-2-enoyl-[acp]. (3R)-3-Hydroxyhexanoyl-[acyl-carrier protein] <=> trans-Hex-2-enoyl-[acp] + H2O (R04954, EC 4.2.1.59). Catalysed by 3-hydroxyacyl-[acyl-carrier protein] dehydratase / trans-2-decenoyl-[acyl-carrier protein] isomerase: fabA.
8) trans-Hex-2-enoyl-[acp] <=> Hexanoyl-[acp]. Hexanoyl-[acp] + NAD+ <=> trans-Hex-2-enoyl-[acp] + NADH + H+ (R04955, EC 1.3.1.9). Catalysed by enoyl-[acyl-carrier protein] reductase I: fabI. Alternatively: Hexanoyl-[acp] + NADP+ <=> trans-Hex-2-enoyl-[acp] + NADPH + H+ (R04956, EC 1.3.1.10). Catalysed by enoyl-[acyl-carrier protein] reductase I: fabI.
9) Hexanoyl-[acp] + Malonyl-[acyl-carrier protein] <=> 3-Oxooctanoyl-[acp]. Hexanoyl-[acp] + Malonyl-[acyl-carrier protein] <=> 3-Oxooctanoyl-[acp] + CO2 + Acyl-carrier protein (R04957, EC 2.3.1.41). Catalysed by 3-oxoacyl-[acyl-carrier-protein] synthase I: fabB.
10) 3-Oxooctanoyl-[acp] <=> (3R)-3-Hydroxyoctanoyl-[acyl-carrier protein]. (3R)-3-Hydroxyoctanoyl-[acyl-carrier protein] + NADP+ <=> 3-Oxooctanoyl-[acp] + NADPH + H+ (R04536, EC 1.1.1.100). Catalysed by 3-oxoacyl-[acyl-carrier protein] reductase: N2605_31320.
11) (3R)-3-Hydroxyoctanoyl-[acyl-carrier protein] <=> trans-Oct-2-enoyl-[acp]. (3R)-3-Hydroxyoctanoyl-[acyl-carrier protein] <=> trans-Oct-2-enoyl-[acp] + H2O (R04537, EC 4.2.1.59). Catalysed by 3-hydroxyacyl-[acyl-carrier protein] dehydratase / trans-2-decenoyl-[acyl-carrier protein] isomerase: fabA.
12) trans-Oct-2-enoyl-[acp] <=> Octanoyl-[acp]. Octanoyl-[acp] + NAD+ <=> trans-Oct-2-enoyl-[acp] + NADH + H+ (R04958, EC 1.3.1.9). Catalysed by enoyl-[acyl-carrier protein] reductase I: fabI. Alternatively: Octanoyl-[acp] + NADP+ <=> trans-Oct-2-enoyl-[acp] + NADPH + H+ (R04959, EC 1.3.1.10). Catalysed by enoyl-[acyl-carrier protein] reductase I: fabI.
13) Octanoyl-[acp] + Malonyl-[acyl-carrier protein] <=> 3-Oxodecanoyl-[acp]. Octanoyl-[acp] + Malonyl-[acyl-carrier protein] <=> 3-Oxodecanoyl-[acp] + CO2 + Acyl-carrier protein (R04960, EC 2.3.1.41). Catalysed by 3-oxoacyl-[acyl-carrier-protein] synthase I: fabB.
14) 3-Oxodecanoyl-[acp] <=> (3R)-3-Hydroxydecanoyl-[acyl-carrier protein]. (3R)-3-Hydroxydecanoyl-[acyl-carrier protein] + NADP+ <=> 3-Oxodecanoyl-[acp] + NADPH (R04534, EC 1.1.1.100). Catalysed by 3-oxoacyl-[acyl-carrier protein] reductase: N2605_31320.
15) (3R)-3-Hydroxydecanoyl-[acyl-carrier protein] <=> trans-Dec-2-enoyl-[acp]. (3R)-3-Hydroxydecanoyl-[acyl-carrier protein] <=> trans-Dec-2-enoyl-[acp] + H2O (R04535, EC 4.2.1.59). Catalysed by 3-hydroxyacyl-[acyl-carrier protein] dehydratase / trans-2-decenoyl-[acyl-carrier protein] isomerase: fabA.
16) trans-Dec-2-enoyl-[acp] <=> Decanoyl-[acp]. Decanoyl-[acp] + NAD+ <=> trans-Dec-2-enoyl-[acp] + NADH + H+ (R04961, EC 1.3.1.9). Catalysed by enoyl-[acyl-carrier protein] reductase I: fabI. Alternatively: Decanoyl-[acp] + NADP+ <=> trans-Dec-2-enoyl-[acp] + NADPH + H+ (R04962, EC 1.3.1.10). Catalysed by enoyl-[acyl-carrier protein] reductase I: fabI.
17) Decanoyl-[acp] + Malonyl-[acyl-carrier protein] <=> 3-Oxododecanoyl-[acp]. Decanoyl-[acp] + Malonyl-[acyl-carrier protein] <=> 3-Oxododecanoyl-[acp] + CO2 + Acyl-carrier protein (R04963, EC 2.3.1.41). Catalysed by 3-oxoacyl-[acyl-carrier-protein] synthase I: fabB.
18) 3-Oxododecanoyl-[acp] <=> (3R)-3-Hydroxydodecanoyl-[acyl-carrier protein]. (3R)-3-Hydroxydodecanoyl-[acyl-carrier protein] + NADP+ <=> 3-Oxododecanoyl-[acp] + NADPH + H+ (R04964, EC 1.1.1.100). Catalysed by 3-oxoacyl-[acyl-carrier protein] reductase: N2605_31320.
19) (3R)-3-Hydroxydodecanoyl-[acyl-carrier protein] <=> trans-Dodec-2-enoyl-[acp]. (3R)-3-Hydroxydodecanoyl-[acyl-carrier protein] <=> trans-Dodec-2-enoyl-[acp] + H2O (R04965, EC 4.2.1.59). Catalysed by 3-hydroxyacyl-[acyl-carrier protein] dehydratase / trans-2-decenoyl-[acyl-carrier protein] isomerase: fabA.
20) trans-Dodec-2-enoyl-[acp] <=> Dodecanoyl-[acyl-carrier protein]. Dodecanoyl-[acyl-carrier protein] + NAD+ <=> trans-Dodec-2-enoyl-[acp] + NADH + H+ (R04724, EC 1.3.1.9). Catalysed by enoyl-[acyl-carrier protein] reductase I: fabI. Alternatively: Dodecanoyl-[acyl-carrier protein] + NADP+ <=> trans-Dodec-2-enoyl-[acp] + NADPH + H+ (R04725, EC 1.3.1.10). Catalysed by enoyl-[acyl-carrier protein] reductase I: fabI.
21) Dodecanoyl-[acyl-carrier protein] + Malonyl-[acyl-carrier protein] <=> 3-Oxotetradecanoyl-[acp]. Dodecanoyl-[acyl-carrier protein] + Malonyl-[acyl-carrier protein] <=> 3-Oxotetradecanoyl-[acp] + CO2 + Acyl-carrier protein (R04726, EC 2.3.1.41). Catalysed by 3-oxoacyl-[acyl-carrier-protein] synthase I: fabB.
22) 3-Oxotetradecanoyl-[acp] <=> (3R)-3-Hydroxytetradecanoyl-[acyl-carrier protein]. (3R)-3-Hydroxytetradecanoyl-[acyl-carrier protein] + NADP+ <=> 3-Oxotetradecanoyl-[acp] + NADPH + H+ (R04566, EC 1.1.1.100). Catalysed by 3-oxoacyl-[acyl-carrier protein] reductase: N2605_31320.
23) (3R)-3-Hydroxytetradecanoyl-[acyl-carrier protein] <=> trans-Tetradec-2-enoyl-[acp]. (3R)-3-Hydroxytetradecanoyl-[acyl-carrier protein] <=> trans-Tetradec-2-enoyl-[acp] + H2O (R04568, EC 4.2.1.59). Catalysed by 3-hydroxyacyl-[acyl-carrier protein] dehydratase / trans-2-decenoyl-[acyl-carrier protein] isomerase: fabA.
24) trans-Tetradec-2-enoyl-[acp] <=> Tetradecanoyl-[acp]. Tetradecanoyl-[acp] + NAD+ <=> trans-Tetradec-2-enoyl-[acp] + NADH + H+ (R04966, EC 1.3.1.9). Catalysed by enoyl-[acyl-carrier protein] reductase I: fabI. Alternatively: Tetradecanoyl-[acp] + NADP+ <=> trans-Tetradec-2-enoyl-[acp] + NADPH + H+ (R04967, EC 1.3.1.10). Catalysed by enoyl-[acyl-carrier protein] reductase I: fabI.
25) Tetradecanoyl-[acp] + Malonyl-[acyl-carrier protein] <=> 3-Oxohexadecanoyl-[acp]. Tetradecanoyl-[acp] + Malonyl-[acyl-carrier protein] <=> 3-Oxohexadecanoyl-[acp] + CO2 + Acyl-carrier protein (R04968, EC 2.3.1.41). Catalysed by 3-oxoacyl-[acyl-carrier-protein] synthase I: fabB.
26) 3-Oxohexadecanoyl-[acp] <=> (3R)-3-Hydroxypalmitoyl-[acyl-carrier protein]. (3R)-3-Hydroxypalmitoyl-[acyl-carrier protein] + NADP+ <=> 3-Oxohexadecanoyl-[acp] + NADPH + H+ (R04543, EC 1.1.1.100). Catalysed by 3-oxoacyl-[acyl-carrier protein] reductase: N2605_31320.
27) (3R)-3-Hydroxypalmitoyl-[acyl-carrier protein] <=> trans-Hexadec-2-enoyl-[acp]. (3R)-3-Hydroxypalmitoyl-[acyl-carrier protein] <=> trans-Hexadec-2-enoyl-[acp] + H2O (R04544, EC 4.2.1.59). Catalysed by 3-hydroxyacyl-[acyl-carrier protein] dehydratase / trans-2-decenoyl-[acyl-carrier protein] isomerase: fabA.
28) trans-Hexadec-2-enoyl-[acp] <=> Hexadecanoyl-[acp]. Hexadecanoyl-[acp] + NAD+ <=> trans-Hexadec-2-enoyl-[acp] + NADH + H+ (R04969, EC 1.3.1.9). Catalysed by enoyl-[acyl-carrier protein] reductase I: fabI. Alternatively: Hexadecanoyl-[acp] + NADP+ <=> trans-Hexadec-2-enoyl-[acp] + NADPH + H+ (R04970, EC 1.3.1.10). Catalysed by enoyl-[acyl-carrier protein] reductase I: fabI.

## De novo purine biosynthesis, PRPP + glutamine => IMP (module M00048, complete in this genome)
1) 5-Phospho-alpha-D-ribose 1-diphosphate + L-Glutamine <=> 5-Phosphoribosylamine. 5-Phosphoribosylamine + Diphosphate + L-Glutamate <=> L-Glutamine + 5-Phospho-alpha-D-ribose 1-diphosphate + H2O (R01072, EC 2.4.2.14). Catalysed by amidophosphoribosyltransferase: purF (N2605_14405).
2) 5-Phosphoribosylamine <=> 5'-Phosphoribosylglycinamide. Reaction R04144.
3) 5'-Phosphoribosylglycinamide <=> 5'-Phosphoribosyl-N-formylglycinamide. Reaction R04325 or R06974.
4) 5'-Phosphoribosyl-N-formylglycinamide <=> 2-(Formamido)-N1-(5'-phosphoribosyl)acetamidine. ATP + 5'-Phosphoribosyl-N-formylglycinamide + L-Glutamine + H2O <=> ADP + Orthophosphate + 2-(Formamido)-N1-(5'-phosphoribosyl)acetamidine + L-Glutamate (R04463, EC 6.3.5.3). Catalysed by phosphoribosylformylglycinamidine synthase subunit PurL: purL (N2605_22320).
5) 2-(Formamido)-N1-(5'-phosphoribosyl)acetamidine <=> Aminoimidazole ribotide. ATP + 2-(Formamido)-N1-(5'-phosphoribosyl)acetamidine <=> ADP + Orthophosphate + Aminoimidazole ribotide (R04208, EC 6.3.3.1). Catalysed by phosphoribosylformylglycinamidine cyclo-ligase: purM (N2605_14765).
6) Aminoimidazole ribotide <=> 5-Carboxyamino-1-(5-phospho-D-ribosyl)imidazole. Reaction R07404.
7) 5-Carboxyamino-1-(5-phospho-D-ribosyl)imidazole <=> 1-(5-Phospho-D-ribosyl)-5-amino-4-imidazolecarboxylate. Reaction R07405.
8) 1-(5-Phospho-D-ribosyl)-5-amino-4-imidazolecarboxylate <=> 1-(5'-Phosphoribosyl)-5-amino-4-(N-succinocarboxamide)-imidazole. Reaction R04591.
9) 1-(5'-Phosphoribosyl)-5-amino-4-(N-succinocarboxamide)-imidazole <=> 1-(5'-Phosphoribosyl)-5-amino-4-imidazolecarboxamide. 1-(5'-Phosphoribosyl)-5-amino-4-(N-succinocarboxamide)-imidazole <=> Fumarate + 1-(5'-Phosphoribosyl)-5-amino-4-imidazolecarboxamide (R04559, EC 4.3.2.2). Catalysed by adenylosuccinate lyase: purB (N2605_22210).
10) 1-(5'-Phosphoribosyl)-5-amino-4-imidazolecarboxamide <=> 1-(5'-Phosphoribosyl)-5-formamido-4-imidazolecarboxamide. 10-Formyltetrahydrofolate + 1-(5'-Phosphoribosyl)-5-amino-4-imidazolecarboxamide <=> Tetrahydrofolate + 1-(5'-Phosphoribosyl)-5-formamido-4-imidazolecarboxamide (R04560, EC 2.1.2.3). Catalysed by phosphoribosylaminoimidazolecarboxamide formyltransferase / IMP cyclohydrolase: purH (N2605_34415).
11) 1-(5'-Phosphoribosyl)-5-formamido-4-imidazolecarboxamide <=> IMP. IMP + H2O <=> 1-(5'-Phosphoribosyl)-5-formamido-4-imidazolecarboxamide (R01127, EC 3.5.4.10). Catalysed by phosphoribosylaminoimidazolecarboxamide formyltransferase / IMP cyclohydrolase: purH.

## Lysine biosynthesis, succinyl-DAP pathway, aspartate => lysine (module M00016, complete in this genome)
1) L-Aspartate <=> 4-Phospho-L-aspartate. Reaction R00480.
2) 4-Phospho-L-aspartate <=> L-Aspartate 4-semialdehyde. Reaction R02291.
3) L-Aspartate 4-semialdehyde <=> (2S,4S)-4-Hydroxy-2,3,4,5-tetrahydrodipicolinate. Reaction R10147.
4) (2S,4S)-4-Hydroxy-2,3,4,5-tetrahydrodipicolinate <=> 2,3,4,5-Tetrahydrodipicolinate. 2,3,4,5-Tetrahydrodipicolinate + NAD+ + H2O <=> (2S,4S)-4-Hydroxy-2,3,4,5-tetrahydrodipicolinate + NADH + H+ (R04198, EC 1.17.1.8). Catalysed by 4-hydroxy-tetrahydrodipicolinate reductase: dapB (N2605_34895). Alternatively: 2,3,4,5-Tetrahydrodipicolinate + NADP+ + H2O <=> (2S,4S)-4-Hydroxy-2,3,4,5-tetrahydrodipicolinate + NADPH + H+ (R04199, EC 1.17.1.8). Catalysed by 4-hydroxy-tetrahydrodipicolinate reductase: dapB.
5) 2,3,4,5-Tetrahydrodipicolinate <=> N-Succinyl-2-L-amino-6-oxoheptanedioate. Succinyl-CoA + 2,3,4,5-Tetrahydrodipicolinate + H2O <=> CoA + N-Succinyl-2-L-amino-6-oxoheptanedioate (R04365, EC 2.3.1.117). Catalysed by 2,3,4,5-tetrahydropyridine-2,6-dicarboxylate N-succinyltransferase: dapD (N2605_01490).
6) N-Succinyl-2-L-amino-6-oxoheptanedioate <=> N-Succinyl-LL-2,6-diaminoheptanedioate. N-Succinyl-LL-2,6-diaminoheptanedioate + 2-Oxoglutarate <=> N-Succinyl-2-L-amino-6-oxoheptanedioate + L-Glutamate (R04475, EC 2.6.1.17). Catalysed by acetylornithine/N-succinyldiaminopimelate aminotransferase: N2605_32540; N-succinyldiaminopimelate aminotransferase: N2605_13390.
7) N-Succinyl-LL-2,6-diaminoheptanedioate <=> LL-2,6-Diaminoheptanedioate. Reaction R02734.
8) LL-2,6-Diaminoheptanedioate <=> meso-2,6-Diaminoheptanedioate (R02735, EC 5.1.1.7). Catalysed by diaminopimelate epimerase: dapF (N2605_35640).
9) meso-2,6-Diaminoheptanedioate <=> L-Lysine. Reaction R00451.

## Trehalose biosynthesis, D-glucose-1P => trehalose (module M00565, complete in this genome)
1) D-Glucose 1-phosphate <=> ADP-glucose. ATP + D-Glucose 1-phosphate <=> Diphosphate + ADP-glucose (R00948, EC 2.7.7.27). Catalysed by glucose-1-phosphate adenylyltransferase: glgC (N2605_06425).
2) ADP-glucose <=> Amylose. ADP-glucose + Amylose <=> ADP + Amylose (R02421, EC 2.4.1.21). Catalysed by starch synthase: glgA (N2605_06420), glgA (N2605_09535).
3) Amylose <=> Starch. Reaction R02110.
4) Starch <=> Maltodextrin. Reaction R11261.
5) Maltodextrin <=> 1-alpha-D-[(1->4)-alpha-D-Glucosyl](n-1)-alpha-D-glucopyranoside (R01824, EC 5.4.99.15). Catalysed by (1->4)-alpha-D-glucan 1-alpha-D-glucosylmutase: treY (N2605_07485).
6) 1-alpha-D-[(1->4)-alpha-D-Glucosyl](n-1)-alpha-D-glucopyranoside <=> alpha,alpha-Trehalose. 1-alpha-D-[(1->4)-alpha-D-Glucosyl](n-1)-alpha-D-glucopyranoside + H2O <=> alpha,alpha-Trehalose + Maltodextrin (R11256, EC 3.2.1.141). Catalysed by maltooligosyltrehalose trehalohydrolase: treZ (N2605_07490).

## UDP-MurNAc biosynthesis, Fru-6P => UDP-MurNAc (module M00995, complete in this genome)
1) D-Fructose 6-phosphate <=> D-Glucosamine 6-phosphate. L-Glutamine + D-Fructose 6-phosphate <=> L-Glutamate + D-Glucosamine 6-phosphate (R00768, EC 2.6.1.16). Catalysed by glutamine---fructose-6-phosphate transaminase (isomerizing): glmS (N2605_17420), glmS (N2605_28295).
2) D-Glucosamine 6-phosphate <=> alpha-D-Glucosamine 1-phosphate. Reaction R02060.
3) alpha-D-Glucosamine 1-phosphate <=> N-Acetyl-alpha-D-glucosamine 1-phosphate. Acetyl-CoA + alpha-D-Glucosamine 1-phosphate <=> CoA + N-Acetyl-alpha-D-glucosamine 1-phosphate (R05332, EC 2.3.1.157). Catalysed by bifunctional UDP-N-acetylglucosamine pyrophosphorylase / glucosamine-1-phosphate N-acetyltransferase: glmU (N2605_17430).
4) N-Acetyl-alpha-D-glucosamine 1-phosphate <=> UDP-N-acetyl-alpha-D-glucosamine. UTP + N-Acetyl-alpha-D-glucosamine 1-phosphate <=> Diphosphate + UDP-N-acetyl-alpha-D-glucosamine (R00416, EC 2.7.7.23). Catalysed by bifunctional UDP-N-acetylglucosamine pyrophosphorylase / glucosamine-1-phosphate N-acetyltransferase: glmU.
5) UDP-N-acetyl-alpha-D-glucosamine <=> UDP-N-acetyl-3-(1-carboxyvinyl)-D-glucosamine. Phosphoenolpyruvate + UDP-N-acetyl-alpha-D-glucosamine <=> UDP-N-acetyl-3-(1-carboxyvinyl)-D-glucosamine + Orthophosphate (R00660, EC 2.5.1.7). Catalysed by UDP-N-acetylglucosamine 1-carboxyvinyltransferase: murA (N2605_33850).
6) UDP-N-acetyl-3-(1-carboxyvinyl)-D-glucosamine <=> UDP-N-acetylmuramate. Reaction R03191 or R03192.

## Citrate cycle, first carbon oxidation, oxaloacetate => 2-oxoglutarate (module M00010, complete in this genome)
1) Oxaloacetate + Acetyl-CoA <=> Citrate. Reaction R00351.
2) Citrate <=> Isocitrate. Reaction R01325 then R01900 or R01324.
3) Isocitrate <=> 2-Oxoglutarate. Isocitrate + NADP+ <=> Oxalosuccinate + NADPH + H+ (R01899, EC 1.1.1.42). Catalysed by isocitrate dehydrogenase: N2605_22470. Then: Oxalosuccinate <=> 2-Oxoglutarate + CO2 (R00268, EC 1.1.1.42). Catalysed by isocitrate dehydrogenase: N2605_22470. Alternatively: Isocitrate + NADP+ <=> 2-Oxoglutarate + CO2 + NADPH + H+ (R00267, EC 1.1.1.42). Catalysed by isocitrate dehydrogenase: N2605_22470.

## Phosphatidylcholine (PC) biosynthesis, PE => PC (module M00091, complete in this genome)
1) Phosphatidylethanolamine <=> Phosphatidyl-N-methylethanolamine. S-Adenosyl-L-methionine + Phosphatidylethanolamine <=> S-Adenosyl-L-homocysteine + Phosphatidyl-N-methylethanolamine (R02056, EC 2.1.1.17). Catalysed by phosphatidylethanolamine/phosphatidyl-N-methylethanolamine N-methyltransferase: N2605_08135.
2) Phosphatidyl-N-methylethanolamine <=> Phosphatidyl-N-dimethylethanolamine. S-Adenosyl-L-methionine + Phosphatidyl-N-methylethanolamine <=> S-Adenosyl-L-homocysteine + Phosphatidyl-N-dimethylethanolamine (R03424, EC 2.1.1.71). Catalysed by phosphatidylethanolamine/phosphatidyl-N-methylethanolamine N-methyltransferase: N2605_08135.
3) Phosphatidyl-N-dimethylethanolamine <=> Phosphatidylcholine. S-Adenosyl-L-methionine + Phosphatidyl-N-dimethylethanolamine <=> S-Adenosyl-L-homocysteine + Phosphatidylcholine (R01320, EC 2.1.1.71). Catalysed by phosphatidylethanolamine/phosphatidyl-N-methylethanolamine N-methyltransferase: N2605_08135.

## Arginine biosynthesis, ornithine => arginine (module M00844, complete in this genome)
1) Carbamoyl phosphate + L-Ornithine <=> L-Citrulline. Carbamoyl phosphate + L-Ornithine <=> Orthophosphate + L-Citrulline (R01398, EC 2.1.3.3). Catalysed by ornithine carbamoyltransferase: argF (N2605_32535).
2) L-Citrulline + L-Aspartate <=> N-(L-Arginino)succinate. ATP + L-Citrulline + L-Aspartate <=> AMP + Diphosphate + N-(L-Arginino)succinate (R01954, EC 6.3.4.5). Catalysed by argininosuccinate synthase: argG (N2605_34100).
3) N-(L-Arginino)succinate <=> L-Arginine + Fumarate. N-(L-Arginino)succinate <=> Fumarate + L-Arginine (R01086, EC 4.3.2.1). Catalysed by argininosuccinate lyase: argH (N2605_31760).

## Proline degradation, proline => glutamate (module M00970, complete in this genome)
1) L-Proline <=> (S)-1-Pyrroline-5-carboxylate. L-Proline + Quinone <=> (S)-1-Pyrroline-5-carboxylate + Hydroquinone (R01253, EC 1.5.5.2). Catalysed by RHH-type transcriptional regulator, proline utilization regulon repressor / proline dehydrogenase / delta 1-pyrroline-5-carboxylate dehydrogenase: putA (N2605_03490).
2) (S)-1-Pyrroline-5-carboxylate <=> L-Glutamate 5-semialdehyde. L-Glutamate 5-semialdehyde <=> (S)-1-Pyrroline-5-carboxylate + H2O (R03314). Non-enzymatic.
3) L-Glutamate 5-semialdehyde <=> L-Glutamate. L-Glutamate 5-semialdehyde + NADP+ + H2O <=> L-Glutamate + NADPH + H+ (R13148, EC 1.2.1.88). Catalysed by RHH-type transcriptional regulator, proline utilization regulon repressor / proline dehydrogenase / delta 1-pyrroline-5-carboxylate dehydrogenase: putA.

## Heme biosynthesis, plants and bacteria, glutamate => heme (module M00121, partly present)
1) L-Glutamate <=> L-Glutamyl-tRNA(Glu). tRNA(Glu) + L-Glutamate + ATP <=> L-Glutamyl-tRNA(Glu) + Diphosphate + AMP (R05578, EC 6.1.1.17). Catalysed by glutamyl-tRNA synthetase: gltX (N2605_18300).
2) L-Glutamyl-tRNA(Glu) <=> (S)-4-Amino-5-oxopentanoate. Reaction R04109.
3) (S)-4-Amino-5-oxopentanoate <=> 5-Aminolevulinate. Reaction R02272.
4) 5-Aminolevulinate <=> Porphobilinogen. 2 5-Aminolevulinate <=> Porphobilinogen + 2 H2O (R00036, EC 4.2.1.24). Catalysed by porphobilinogen synthase: hemB (N2605_19220).
5) Porphobilinogen <=> Hydroxymethylbilane. 4 Porphobilinogen + H2O <=> Hydroxymethylbilane + 4 Ammonia (R00084, EC 2.5.1.61). Catalysed by hydroxymethylbilane synthase: hemC (N2605_05165).
6) Hydroxymethylbilane <=> Uroporphyrinogen III. Reaction R03165.
7) Uroporphyrinogen III <=> Coproporphyrinogen III. Uroporphyrinogen III <=> Coproporphyrinogen III + 4 CO2 (R03197, EC 4.1.1.37). Catalysed by uroporphyrinogen decarboxylase: hemE (N2605_05170).
8) Coproporphyrinogen III <=> Protoporphyrinogen IX. Coproporphyrinogen III + Oxygen <=> Protoporphyrinogen IX + 2 CO2 + 2 H2O (R03220, EC 1.3.3.3). Catalysed by coproporphyrinogen III oxidase: hemF (N2605_05595). Alternatively: Coproporphyrinogen III + 2 S-Adenosyl-L-methionine <=> Protoporphyrinogen IX + 2 CO2 + 2 L-Methionine + 2 5'-Deoxyadenosine (R06895, EC 1.3.98.3). Catalysed by oxygen-independent coproporphyrinogen III oxidase: hemN (N2605_25600), hemN (N2605_28745).
9) Protoporphyrinogen IX <=> Protoporphyrin. Reaction R03222 or R09489 or R12605.
10) Protoporphyrin <=> Heme. Reaction R00310.

## Pimeloyl-ACP biosynthesis, BioC-BioH pathway, malonyl-ACP => pimeloyl-ACP (module M00572, partly present)
1) Malonyl-[acyl-carrier protein] <=> Malonyl-[acp] methyl ester. Reaction R09543.
2) Malonyl-[acp] methyl ester <=> 3-Ketoglutaryl-[acp] methyl ester. Malonyl-[acp] methyl ester + Malonyl-[acyl-carrier protein] <=> 3-Ketoglutaryl-[acp] methyl ester + CO2 + Acyl-carrier protein (R10115, EC 2.3.1.41). Catalysed by 3-oxoacyl-[acyl-carrier-protein] synthase I: fabB.
3) 3-Ketoglutaryl-[acp] methyl ester <=> 3-Hydroxyglutaryl-[acp] methyl ester. 3-Ketoglutaryl-[acp] methyl ester + NADPH + H+ <=> 3-Hydroxyglutaryl-[acp] methyl ester + NADP+ (R10116, EC 1.1.1.100). Catalysed by 3-oxoacyl-[acyl-carrier protein] reductase: N2605_31320.
4) 3-Hydroxyglutaryl-[acp] methyl ester <=> Enoylglutaryl-[acp] methyl ester. Reaction R10117.
5) Enoylglutaryl-[acp] methyl ester <=> Glutaryl-[acp] methyl ester. Enoylglutaryl-[acp] methyl ester + NADPH + H+ <=> Glutaryl-[acp] methyl ester + NADP+ (R10118, EC 1.3.1.10). Catalysed by enoyl-[acyl-carrier protein] reductase I: fabI.
6) Glutaryl-[acp] methyl ester <=> 3-Ketopimeloyl-[acp] methyl ester. Glutaryl-[acp] methyl ester + Malonyl-[acyl-carrier protein] <=> 3-Ketopimeloyl-[acp] methyl ester + CO2 + Acyl-carrier protein (R10119, EC 2.3.1.41). Catalysed by 3-oxoacyl-[acyl-carrier-protein] synthase I: fabB.
7) 3-Ketopimeloyl-[acp] methyl ester <=> 3-Hydroxypimeloyl-[acp] methyl ester. 3-Ketopimeloyl-[acp] methyl ester + NADPH + H+ <=> 3-Hydroxypimeloyl-[acp] methyl ester + NADP+ (R10120, EC 1.1.1.100). Catalysed by 3-oxoacyl-[acyl-carrier protein] reductase: N2605_31320.
8) 3-Hydroxypimeloyl-[acp] methyl ester <=> Enoylpimeloyl-[acp] methyl ester. Reaction R10121.
9) Enoylpimeloyl-[acp] methyl ester <=> Pimeloyl-[acyl-carrier protein] methyl ester. Enoylpimeloyl-[acp] methyl ester + NADPH + H+ <=> Pimeloyl-[acyl-carrier protein] methyl ester + NADP+ (R10122, EC 1.3.1.10). Catalysed by enoyl-[acyl-carrier protein] reductase I: fabI.
10) Pimeloyl-[acyl-carrier protein] methyl ester <=> Pimeloyl-[acyl-carrier protein]. Reaction R09725.

## Siroheme biosynthesis, glutamyl-tRNA => siroheme (module M00846, partly present)
1) L-Glutamyl-tRNA(Glu) <=> (S)-4-Amino-5-oxopentanoate. Reaction R04109.
2) (S)-4-Amino-5-oxopentanoate <=> 5-Aminolevulinate. Reaction R02272.
3) 5-Aminolevulinate <=> Porphobilinogen. Reaction R00036 (hemB), as in step 4 of module M00121.
4) Porphobilinogen <=> Hydroxymethylbilane. Reaction R00084 (hemC), as in step 5 of module M00121.
5) Hydroxymethylbilane <=> Uroporphyrinogen III. Reaction R03165.
6) Uroporphyrinogen III <=> Precorrin 2. 2 S-Adenosyl-L-methionine + Uroporphyrinogen III <=> 2 S-Adenosyl-L-homocysteine + Precorrin 2 (R03194, EC 2.1.1.107). Catalysed by uroporphyrin-III C-methyltransferase / precorrin-2 dehydrogenase / sirohydrochlorin ferrochelatase: cysG (N2605_29700).
7) Precorrin 2 <=> Sirohydrochlorin. Precorrin 2 + NAD+ <=> Sirohydrochlorin + NADH + H+ (R03947, EC 1.3.1.76). Catalysed by uroporphyrin-III C-methyltransferase / precorrin-2 dehydrogenase / sirohydrochlorin ferrochelatase: cysG.
8) Sirohydrochlorin <=> Siroheme. Siroheme + 2 H+ <=> Fe2+ + Sirohydrochlorin (R02864, EC 4.99.1.4). Catalysed by uroporphyrin-III C-methyltransferase / precorrin-2 dehydrogenase / sirohydrochlorin ferrochelatase: cysG.

## Arginine biosynthesis, glutamate => acetylcitrulline => arginine (module M00845, partly present)
1) L-Glutamate <=> N-Acetyl-L-glutamate. Reaction R00259.
2) N-Acetyl-L-glutamate <=> N-Acetyl-L-glutamate 5-phosphate. ATP + N-Acetyl-L-glutamate <=> ADP + N-Acetyl-L-glutamate 5-phosphate (R02649, EC 2.7.2.8). Catalysed by acetylglutamate kinase: argB (N2605_01505).
